One subsystem of AGORA2 Salmonella enterica subsp enterica serovar Enteritidis str 648903 1 6, a genome-scale metabolic model of Salmonella enterica subsp enterica serovar Enteritidis str 648903 1 6, version 2.01: 3 reactions and 2 genes.

- 6,7-dihydrobiopterin + H+ + NADH => NAD+ + 5,6,7,8-tetrahydrobiopterin in the cytosol. 6, 7-Dihydropteridine Reductase (EC 1.5.1.34), encoded by SEEE0316_RS45830.
- GTP + H2O => 7,8-dihydroneopterin 3-triphosphate(4-) + Formate + H+ in the cytosol. GTP Cyclohydrolase I (EC 3.5.4.16), encoded by 984226.3.1396_1.peg.
- 6,7-dihydrobiopterin + H+ + NADPH => NADP+ + 5,6,7,8-tetrahydrobiopterin in the cytosol. NADPH:6, 7-Dihydropteridine Oxidoreductase Ec:1.5.1.34, encoded by SEEE0316_RS45830.

Genes: SEEE0316_RS45830, 984226.3.1396_1.peg

Subsystem: Tetrahydrobiopterin metabolism